SRR9220741.asm1 (Gibbons-Lab/2021_microbiome_course_data): Glycine, serine and threonine metabolism
Organism: an organism or community that the file does not name
6 reactions and 6 genes.
The model file names no subsystems; reactions are grouped by the subsystem or pathway that their identifiers have in BiGG, VMH, KEGG or MetaCyc, so a group may be only a fragment of its pathway.

reaction | equation | compartment | EC | gene rule | PMID
CHOLD3 | Choline + NADP+ -> Betaine aldehyde + H+ + NADPH | cytosol | - | k141_16_69 or k141_25_378 | -
GCCa: Glycine-cleavage complex | Glycine + H+ + Lipoylprotein S2X -> S Aminomethyldihydrolipoylprotein CH6NS2X + CO2 | cytosol | 1.4.4.2 | k141_18_41 | -
OBDHc: 2-Oxobutanoate dehydrogenase, cytosolic | 2-Oxobutanoate + CoA + NAD+ -> CO2 + NADH + Propanoyl-CoA | cytosol | - | k141_35_194 | -
SERDA | L-Serine -> 2-aminoprop-2-enoate + H2O + H+ | cytosol | - | k141_38_43 | -
APDH | 2-aminoprop-2-enoate + H2O + H+ -> Ammonium + Pyruvate | cytosol | - | - | -
SER_AL: L-serine ammonia-lyase | L-Serine -> H+ + Ammonia + Pyruvate | cytosol | 4.3.1.15, 4.3.1.17, 4.3.1.19 | k141_22_4 | -

Genes: k141_16_69, k141_25_378, k141_18_41, k141_35_194, k141_38_43, k141_22_4